A KEGG organism pathway
Organism: Acanthisitta chloris (rifleman) (Eukaryotes > Animals > Birds > Passeriformes)
Derived from the reference map by orthology, which does not show that the pathway is active here.

## Reaction sequence 1
Step 1: beta-D-Glucose 6-phosphate <=> D-Glucono-1,5-lactone 6-phosphate. beta-D-Glucose 6-phosphate + NADP+ <=> D-Glucono-1,5-lactone 6-phosphate + NADPH + H+ (R02736, EC 1.1.1.363, 1.1.1.49). Catalysed by hexose-6-phosphate dehydrogenase: 103808221.
Step 2: D-Glucono-1,5-lactone 6-phosphate <=> 6-Phospho-D-gluconate. D-Glucono-1,5-lactone 6-phosphate + H2O <=> 6-Phospho-D-gluconate (R02035, EC 3.1.1.31). Catalysed by hexose-6-phosphate dehydrogenase: 103808221.
Step 3: 6-Phospho-D-gluconate <=> D-Ribulose 5-phosphate. 6-Phospho-D-gluconate + NADP+ <=> D-Ribulose 5-phosphate + CO2 + NADPH + H+ (R01528, EC 1.1.1.44). Catalysed by 6-phosphogluconate dehydrogenase: PGD (103808104). Alternatively: 6-Phospho-D-gluconate + NAD+ <=> D-Ribulose 5-phosphate + CO2 + NADH + H+ (R10221, EC 1.1.1.343). Catalysed by 6-phosphogluconate dehydrogenase: PGD.
Step 4: D-Ribulose 5-phosphate <=> D-Xylulose 5-phosphate (R01529, EC 5.1.3.1). Catalysed by ribulose-phosphate 3-epimerase: 103802521.
Step 5: From the product of step 3: D-Ribulose 5-phosphate <=> D-Ribose 5-phosphate. D-Ribose 5-phosphate <=> D-Ribulose 5-phosphate (R01056, EC 5.3.1.6). Catalysed by ribose 5-phosphate isomerase A: RPIA (103809240).
Step 6: D-Ribose 5-phosphate + D-Xylulose 5-phosphate <=> Sedoheptulose 7-phosphate + D-Glyceraldehyde 3-phosphate. Sedoheptulose 7-phosphate + D-Glyceraldehyde 3-phosphate <=> D-Ribose 5-phosphate + D-Xylulose 5-phosphate (R01641, EC 2.2.1.1). Catalysed by transketolase: 103808453.
Step 7: Sedoheptulose 7-phosphate + D-Glyceraldehyde 3-phosphate <=> D-Erythrose 4-phosphate + D-Fructose 6-phosphate (R08575, EC 2.2.1.2). Catalysed by transaldolase: TALDO1 (103797194).
Step 8: D-Erythrose 4-phosphate + D-Xylulose 5-phosphate <=> D-Fructose 6-phosphate + D-Glyceraldehyde 3-phosphate. D-Fructose 6-phosphate + D-Glyceraldehyde 3-phosphate <=> D-Erythrose 4-phosphate + D-Xylulose 5-phosphate (R01067, EC 2.2.1.1). Catalysed by transketolase: 103808453.
Step 9: D-Fructose 6-phosphate <=> alpha-D-Glucose 6-phosphate. alpha-D-Glucose 6-phosphate <=> D-Fructose 6-phosphate (R13199, EC 5.3.1.9). Catalysed by glucose-6-phosphate isomerase: GPI (103806290).
Step 10: alpha-D-Glucose 6-phosphate <=> beta-D-Glucose 6-phosphate (R02739, EC 5.3.1.9). Catalysed by glucose-6-phosphate isomerase: GPI.

## Reaction sequence 2 (genes listed for only part of it)
Step 1: CO2 + D-Ribulose 1,5-bisphosphate <=> 3-Phospho-D-glycerate. Reaction R00024. No gene is listed for this step.
Step 2: 3-Phospho-D-glycerate <=> 3-Phospho-D-glyceroyl phosphate. ATP + 3-Phospho-D-glycerate <=> ADP + 3-Phospho-D-glyceroyl phosphate (R01512, EC 2.7.2.3). Catalysed by phosphoglycerate kinase: PGK1 (103808174).
Step 3: 3-Phospho-D-glyceroyl phosphate <=> D-Glyceraldehyde 3-phosphate. D-Glyceraldehyde 3-phosphate + Orthophosphate + NAD+ <=> 3-Phospho-D-glyceroyl phosphate + NADH + H+ (R01061, EC 1.2.1.12). Catalysed by glyceraldehyde 3-phosphate dehydrogenase (phosphorylating): GAPDH (103810048).
Step 4: D-Glyceraldehyde 3-phosphate <=> Glycerone phosphate (R01015, EC 5.3.1.1). Catalysed by triosephosphate isomerase (TIM): TPI1 (103811331).
Step 5: D-Glyceraldehyde 3-phosphate + Glycerone phosphate <=> D-Fructose 1,6-bisphosphate. D-Fructose 1,6-bisphosphate <=> Glycerone phosphate + D-Glyceraldehyde 3-phosphate (R01068, EC 4.1.2.13). Catalysed by fructose-bisphosphate aldolase, class I: ALDOB (103800664), ALDOC (103805017).
Step 6: D-Fructose 1,6-bisphosphate <=> D-Fructose 6-phosphate. D-Fructose 1,6-bisphosphate + H2O <=> D-Fructose 6-phosphate + Orthophosphate (R00762, EC 3.1.3.11). Catalysed by fructose-1,6-bisphosphatase I: FBP1 (103805973), FBP2 (103805974).
Step 7: D-Fructose 6-phosphate + D-Glyceraldehyde 3-phosphate <=> D-Erythrose 4-phosphate + D-Xylulose 5-phosphate. Reaction R01067 (103808453), as in step 8 of reaction sequence 1.
Step 8: D-Erythrose 4-phosphate + Glycerone phosphate <=> Sedoheptulose 1,7-bisphosphate. Sedoheptulose 1,7-bisphosphate <=> Glycerone phosphate + D-Erythrose 4-phosphate (R01829, EC 4.1.2.13). Catalysed by fructose-bisphosphate aldolase, class I: ALDOB, ALDOC.
Step 9: From the product of step 7: D-Erythrose 4-phosphate + D-Fructose 6-phosphate <=> Sedoheptulose 7-phosphate + D-Glyceraldehyde 3-phosphate. Reaction R08575 (TALDO1), as in step 7 of reaction sequence 1.
Step 10: From the product of step 8: Sedoheptulose 1,7-bisphosphate <=> Sedoheptulose 7-phosphate. Reaction R01845. No gene is listed for this step.
Step 11: Sedoheptulose 7-phosphate + D-Glyceraldehyde 3-phosphate <=> D-Ribose 5-phosphate + D-Xylulose 5-phosphate. Reaction R01641 (103808453), as in step 6 of reaction sequence 1.
Step 12: D-Ribose 5-phosphate <=> D-Ribulose 5-phosphate. Reaction R01056 (RPIA), as in step 5 of reaction sequence 1.
Step 13: From the product of step 11: D-Xylulose 5-phosphate <=> D-Ribulose 5-phosphate. Reaction R01529 (103802521), as in step 4 of reaction sequence 1.
Step 14: D-Ribulose 5-phosphate <=> D-Ribulose 1,5-bisphosphate. Reaction R01523. No gene is listed for this step.

## Further reactions
  Acetyl-CoA <=> Malonyl-CoA. ATP + Acetyl-CoA + HCO3- <=> ADP + Orthophosphate + Malonyl-CoA (R00742, EC 6.4.1.2). Catalysed by acetyl-CoA carboxylase / biotin carboxylase 2: ACACB (103808394); acetyl-CoA carboxylase / biotin carboxylase 1: 103799922.
  3-Hydroxypropionyl-CoA <=> Propenoyl-CoA. 3-Hydroxypropionyl-CoA <=> Propenoyl-CoA + H2O (R03045, EC 4.2.1.17). Catalysed by enoyl-CoA hydratase: ECHS1 (103809630); enoyl-CoA hydratase / 3-hydroxyacyl-CoA dehydrogenase / 3,2-trans-enoyl-CoA isomerase: EHHADH (103804661); enoyl-CoA hydratase / long-chain 3-hydroxyacyl-CoA dehydrogenase: HADHA (103811379).
  Propanoyl-CoA <=> (S)-Methylmalonyl-CoA. ATP + Propanoyl-CoA + HCO3- <=> ADP + Orthophosphate + (S)-Methylmalonyl-CoA (R01859, EC 6.4.1.3). Catalysed by propionyl-CoA carboxylase alpha subunit: PCCA (103804517); propionyl-CoA carboxylase beta subunit: PCCB (103799257).
  (S)-Methylmalonyl-CoA <=> (R)-Methylmalonyl-CoA. (R)-Methylmalonyl-CoA <=> (S)-Methylmalonyl-CoA (R02765, EC 5.1.99.1). Catalysed by methylmalonyl-CoA/ethylmalonyl-CoA epimerase: MCEE (103806732).
  (R)-Methylmalonyl-CoA <=> Succinyl-CoA (R00833, EC 5.4.99.2). Catalysed by methylmalonyl-CoA mutase: MMUT (103808895).
  Succinate <=> Fumarate. Quinone + Succinate <=> Hydroquinone + Fumarate (R02164, EC 1.3.5.1). Catalysed by succinate dehydrogenase (ubiquinone) flavoprotein subunit: SDHA (103806741); succinate dehydrogenase (ubiquinone) iron-sulfur subunit: SDHB (103797531); succinate dehydrogenase (ubiquinone) membrane anchor subunit: SDHD (103810560).
  Fumarate <=> (S)-Malate. (S)-Malate <=> Fumarate + H2O (R01082, EC 4.2.1.2). Catalysed by fumarate hydratase, class II: FH (103803870).
  Crotonoyl-CoA <=> (S)-3-Hydroxybutanoyl-CoA. (S)-3-Hydroxybutanoyl-CoA <=> Crotonoyl-CoA + H2O (R03026, EC 4.2.1.17). Catalysed by enoyl-CoA hydratase: ECHS1; enoyl-CoA hydratase / 3-hydroxyacyl-CoA dehydrogenase / 3,2-trans-enoyl-CoA isomerase: EHHADH; enoyl-CoA hydratase / long-chain 3-hydroxyacyl-CoA dehydrogenase: HADHA.
  (S)-3-Hydroxybutanoyl-CoA <=> Acetoacetyl-CoA. (S)-3-Hydroxybutanoyl-CoA + NAD+ <=> Acetoacetyl-CoA + NADH + H+ (R01975, EC 1.1.1.35). Catalysed by 3-hydroxyacyl-CoA dehydrogenase: HADH (103808311); enoyl-CoA hydratase / 3-hydroxyacyl-CoA dehydrogenase / 3,2-trans-enoyl-CoA isomerase: EHHADH.
  Acetoacetyl-CoA <=> Acetyl-CoA. 2 Acetyl-CoA <=> CoA + Acetoacetyl-CoA (R00238, EC 2.3.1.9). Catalysed by acetyl-CoA C-acetyltransferase: ACAT1 (103797196), ACAT2 (103808966).
  Oxaloacetate <=> (S)-Malate. (S)-Malate + NAD+ <=> Oxaloacetate + NADH + H+ (R00342, EC 1.1.1.37). Catalysed by malate dehydrogenase: MDH1 (103807659); malate dehydrogenase: MDH2 (103808167).
  2-Oxoglutarate <=> Isocitrate. Isocitrate + NADP+ <=> 2-Oxoglutarate + CO2 + NADPH + H+ (R00267, EC 1.1.1.42). Catalysed by isocitrate dehydrogenase: 103804928, 103806746.
  Isocitrate <=> cis-Aconitate. Isocitrate <=> cis-Aconitate + H2O (R01900, EC 4.2.1.3). Catalysed by aconitate hydratase: ACO1 (103804373), ACO2 (103806409).
  cis-Aconitate <=> Citrate. Citrate <=> cis-Aconitate + H2O (R01325, EC 4.2.1.3). Catalysed by aconitate hydratase: ACO1, ACO2.
  Citrate <=> Acetyl-CoA. ATP + Citrate + CoA <=> ADP + Orthophosphate + Acetyl-CoA + Oxaloacetate (R00352, EC 2.3.3.8). Catalysed by ATP citrate (pro-S)-lyase: ACLY (103797552).
  (2S)-Ethylmalonyl-CoA <=> (2R)-Ethylmalonyl-CoA (R09979, EC 5.1.99.1). Catalysed by methylmalonyl-CoA/ethylmalonyl-CoA epimerase: MCEE.
  Oxaloacetate + Acetyl-CoA <=> Citrate. Citrate + CoA <=> Acetyl-CoA + H2O + Oxaloacetate (R00351, EC 2.3.3.1). Catalysed by citrate synthase: CS (103804133).
  Isocitrate <=> Oxalosuccinate. Isocitrate + NADP+ <=> Oxalosuccinate + NADPH + H+ (R01899, EC 1.1.1.42). Catalysed by isocitrate dehydrogenase: 103804928, 103806746.
  Oxalosuccinate <=> 2-Oxoglutarate. Oxalosuccinate <=> 2-Oxoglutarate + CO2 (R00268, EC 1.1.1.42). Catalysed by isocitrate dehydrogenase: 103804928, 103806746.
  2-Oxoglutarate <=> L-Glutamate. L-Glutamate + NADP+ + H2O <=> 2-Oxoglutarate + Ammonia + NADPH + H+ (R00248, EC 1.4.1.3). Catalysed by glutamate dehydrogenase (NAD(P)+): GLUD1 (103810485).
  L-2-Aminoadipate <=> 2-Oxoadipate. L-2-Aminoadipate + 2-Oxoglutarate <=> 2-Oxoadipate + L-Glutamate (R01939, EC 2.6.1.39). Catalysed by kynurenine/2-aminoadipate aminotransferase: AADAT (103798327).
  Glycine <=> L-Serine. 5,10-Methylenetetrahydrofolate + Glycine + H2O <=> Tetrahydrofolate + L-Serine (R00945, EC 2.1.2.1). Catalysed by glycine hydroxymethyltransferase: 103802928, SHMT1 (103803432).
  L-Serine <=> Hydroxypyruvate. L-Serine + Glyoxylate <=> Hydroxypyruvate + Glycine (R00588, EC 2.6.1.45). Catalysed by alanine-glyoxylate transaminase / serine-glyoxylate transaminase / serine-pyruvate transaminase: AGXT (103800770).
  D-Glycerate <=> 2-Phospho-D-glycerate. D-Glycerate + ATP <=> 2-Phospho-D-glycerate + ADP (R08572, EC 2.7.1.165). Catalysed by glycerate 2-kinase: GLYCTK (103805828).
  2-Phospho-D-glycerate <=> Phosphoenolpyruvate. 2-Phospho-D-glycerate <=> Phosphoenolpyruvate + H2O (R00658, EC 4.2.1.11). Catalysed by enolase 1/2/3: ENO2 (103797035), 103806327.
  5-Carboxy-2-pentenoyl-CoA <=> (3S)-3-Hydroxyadipyl-CoA. 5-Carboxy-2-pentenoyl-CoA + H2O <=> (3S)-3-Hydroxyadipyl-CoA (R06942, EC 4.2.1.17). Catalysed by enoyl-CoA hydratase: ECHS1; enoyl-CoA hydratase / 3-hydroxyacyl-CoA dehydrogenase / 3,2-trans-enoyl-CoA isomerase: EHHADH; enoyl-CoA hydratase / long-chain 3-hydroxyacyl-CoA dehydrogenase: HADHA.
  (3S)-3-Hydroxyadipyl-CoA <=> 3-Oxoadipyl-CoA. (3S)-3-Hydroxyadipyl-CoA + NAD+ <=> 3-Oxoadipyl-CoA + NADH + H+ (R06941, EC 1.1.1.35). Catalysed by 3-hydroxyacyl-CoA dehydrogenase: HADH; enoyl-CoA hydratase / 3-hydroxyacyl-CoA dehydrogenase / 3,2-trans-enoyl-CoA isomerase: EHHADH.
  Oxaloacetate <=> L-Aspartate. L-Aspartate + 2-Oxoglutarate <=> Oxaloacetate + L-Glutamate (R00355, EC 2.6.1.1). Catalysed by aspartate aminotransferase, cytoplasmic: GOT1 (103800897); aspartate aminotransferase, mitochondrial: GOT2 (103807160).
  Pyruvate <=> L-Alanine. L-Alanine + 2-Oxoglutarate <=> Pyruvate + L-Glutamate (R00258, EC 2.6.1.2). Catalysed by alanine transaminase: GPT2 (103808144).
  Acetate <=> Acetyl-CoA. ATP + Acetate + CoA <=> AMP + Diphosphate + Acetyl-CoA (R00235, EC 6.2.1.1). Catalysed by acetyl-CoA synthetase: ACSS1 (103798061), ACSS2 (103804145), 103807475.
  Formate + Tetrahydrofolate <=> 10-Formyltetrahydrofolate. Tetrahydrofolate + Formate + ATP <=> ADP + Orthophosphate + 10-Formyltetrahydrofolate (R00943, EC 6.3.4.3). Catalysed by methylenetetrahydrofolate dehydrogenase (NADP+) / methenyltetrahydrofolate cyclohydrolase / formyltetrahydrofolate synthetase: MTHFD1 (103804597).
  10-Formyltetrahydrofolate <=> 5,10-Methenyltetrahydrofolate. 5,10-Methenyltetrahydrofolate + H2O <=> 10-Formyltetrahydrofolate + H+ (R01655, EC 3.5.4.9). Catalysed by methylenetetrahydrofolate dehydrogenase (NADP+) / methenyltetrahydrofolate cyclohydrolase / formyltetrahydrofolate synthetase: MTHFD1.
  5,10-Methenyltetrahydrofolate <=> 5,10-Methylenetetrahydrofolate. 5,10-Methylenetetrahydrofolate + NADP+ <=> 5,10-Methenyltetrahydrofolate + NADPH (R01220, EC 1.5.1.5). Catalysed by methylenetetrahydrofolate dehydrogenase (NADP+) / methenyltetrahydrofolate cyclohydrolase / formyltetrahydrofolate synthetase: MTHFD1.
  (2R)-3-Sulfolactate <=> 3-Sulfopyruvate. (2R)-3-Sulfolactate + NAD+ <=> 3-Sulfopyruvate + NADH + H+ (R07136, EC 1.1.1.37). Catalysed by malate dehydrogenase: MDH1; malate dehydrogenase: MDH2.
  3-Oxopropanoate <=> Acetyl-CoA. 3-Oxopropanoate + CoA + NAD+ <=> Acetyl-CoA + CO2 + NADH + H+ (R00705, EC 1.2.1.18, 1.2.1.27). Catalysed by malonate-semialdehyde dehydrogenase (acetylating) / methylmalonate-semialdehyde dehydrogenase: ALDH6A1 (103802640).
  3-Oxopropanoate <=> Acetyl-CoA. 3-Oxopropanoate + CoA + NADP+ <=> Acetyl-CoA + CO2 + NADPH + H+ (R00706, EC 1.2.1.18). Catalysed by malonate-semialdehyde dehydrogenase (acetylating) / methylmalonate-semialdehyde dehydrogenase: ALDH6A1.
  Glycerone <=> Glycerone phosphate. ATP + Glycerone <=> ADP + Glycerone phosphate (R01011, EC 2.7.1.29). Catalysed by triose/dihydroxyacetone kinase / FAD-AMP lyase (cyclizing): TKFC (103803676).
  D-Fructose 6-phosphate <=> D-Fructose 1,6-bisphosphate. ATP + D-Fructose 6-phosphate <=> ADP + D-Fructose 1,6-bisphosphate (R00756, EC 2.7.1.11). Catalysed by 6-phosphofructokinase 1: PFKP (103798626), PFKL (103804402), PFKM (103808316).
  (S)-Malate <=> Pyruvate + CO2. (S)-Malate + NADP+ <=> Pyruvate + CO2 + NADPH + H+ (R00216, EC 1.1.1.40). Catalysed by malate dehydrogenase (oxaloacetate-decarboxylating)(NADP+): ME1 (103800144), ME3 (103802283).
  Sulfate <=> Adenylyl sulfate. ATP + Sulfate <=> Diphosphate + Adenylyl sulfate (R00529, EC 2.7.7.4). Catalysed by 3'-phosphoadenosine 5'-phosphosulfate synthase: 103808260, PAPSS2 (103810896).
  Adenylyl sulfate <=> 3'-Phosphoadenylyl sulfate. ATP + Adenylyl sulfate <=> ADP + 3'-Phosphoadenylyl sulfate (R00509, EC 2.7.1.25). Catalysed by 3'-phosphoadenosine 5'-phosphosulfate synthase: 103808260, PAPSS2.
  Acetaldehyde <=> Acetate. Acetaldehyde + NAD+ + H2O <=> Acetate + NADH + H+ (R00710, EC 1.2.1.3). Catalysed by aldehyde dehydrogenase (NAD+): ALDH2 (103809511), 103811617; aldehyde dehydrogenase family 9 member A1: ALDH9A1 (103806597); aldehyde dehydrogenase family 7 member A1: ALDH7A1 (103807113).
  Ethylene oxide <=> Ethylene glycol. Ethylene oxide + H2O <=> Ethylene glycol (R05842, EC 3.3.2.10). Catalysed by soluble epoxide hydrolase / lipid-phosphate phosphatase: EPHX2 (103798852).
  Glycolate <=> Glyoxylate. Glycolate + Oxygen <=> Glyoxylate + Hydrogen peroxide (R00475, EC 1.1.3.15). Catalysed by (S)-2-hydroxy-acid oxidase: HAO2 (103801072), 103807236.
  Succinate <=> Succinyl-CoA. ITP + Succinate + CoA <=> IDP + Orthophosphate + Succinyl-CoA (R00727, EC 6.2.1.4). Catalysed by succinyl-CoA synthetase alpha subunit: SUCLG1 (103807534); succinyl-CoA synthetase beta subunit: SUCLA2 (103800296), SUCLG2 (103801847).
  Fumarate + Acetoacetate <=> 4-Fumarylacetoacetate. Acetoacetate + Fumarate <=> 4-Fumarylacetoacetate + H2O (R01364, EC 3.7.1.2). Catalysed by fumarylacetoacetase: FAH (103811546).
  Pyruvate <=> Phosphoenolpyruvate. ATP + Pyruvate <=> ADP + Phosphoenolpyruvate (R00200, EC 2.7.1.40). Catalysed by pyruvate kinase: 103800829.
  Pyruvate <=> Acetyl-CoA. Pyruvate + CoA + NAD+ <=> Acetyl-CoA + CO2 + NADH + H+ (R00209, EC 1.2.1.104). Catalysed by pyruvate dehydrogenase E1 component subunit alpha: PDHA1 (103806167); pyruvate dehydrogenase E1 component subunit beta: PDHB (103805471); dihydrolipoyl dehydrogenase: DLD (103799818); pyruvate dehydrogenase E2 component (dihydrolipoyllysine-residue acetyltransferase): DLAT (103800909).
  Succinate semialdehyde <=> Succinate. Succinate semialdehyde + NAD+ + H2O <=> Succinate + NADH + H+ (R00713, EC 1.2.1.24). Catalysed by succinate-semialdehyde dehydrogenase: ALDH5A1 (103805827).
  Oxaloacetate <=> Phosphoenolpyruvate. GTP + Oxaloacetate <=> GDP + Phosphoenolpyruvate + CO2 (R00431, EC 4.1.1.32). Catalysed by phosphoenolpyruvate carboxykinase (GTP): PCK1 (103799799).
  Oxaloacetate <=> Phosphoenolpyruvate. ITP + Oxaloacetate <=> IDP + Phosphoenolpyruvate + CO2 (R00726, EC 4.1.1.32). Catalysed by phosphoenolpyruvate carboxykinase (GTP): PCK1.
  L-Glutamate <=> 2-Oxoglutarate. L-Glutamate + NAD+ + H2O <=> 2-Oxoglutarate + Ammonia + NADH + H+ (R00243, EC 1.4.1.3). Catalysed by glutamate dehydrogenase (NAD(P)+): GLUD1.
  2-Oxoglutarate <=> Succinyl-CoA. 2-Oxoglutarate + CoA + NAD+ <=> Succinyl-CoA + CO2 + NADH + H+ (R08549, EC 1.2.1.105). Catalysed by 2-oxoglutarate dehydrogenase E1 component: 103805849; dihydrolipoyl dehydrogenase: DLD; 2-oxoglutarate dehydrogenase E2 component (dihydrolipoamide succinyltransferase): DLST (103808527).
  L-Glutamate <=> 4-Aminobutanoate. L-Glutamate <=> 4-Aminobutanoate + CO2 (R00261, EC 4.1.1.15). Catalysed by glutamate decarboxylase: GAD2 (103798936), GAD1 (103803056).
  4-Aminobutanoate <=> Succinate semialdehyde. 4-Aminobutanoate + 2-Oxoglutarate <=> Succinate semialdehyde + L-Glutamate (R01648, EC 2.6.1.19). Catalysed by 4-aminobutyrate aminotransferase / (S)-3-amino-2-methylpropionate transaminase: ABAT (103804043).
  L-Glutamate <=> L-Glutamyl-tRNA(Glu). tRNA(Glu) + L-Glutamate + ATP <=> L-Glutamyl-tRNA(Glu) + Diphosphate + AMP (R05578, EC 6.1.1.17). Catalysed by glutamyl-tRNA synthetase: EARS2 (103803744); bifunctional glutamyl/prolyl-tRNA synthetase: EPRS1 (103808649).
  5-Aminolevulinate <=> Porphobilinogen. 2 5-Aminolevulinate <=> Porphobilinogen + 2 H2O (R00036, EC 4.2.1.24). Catalysed by porphobilinogen synthase: ALAD (103807011).
  Porphobilinogen <=> Hydroxymethylbilane. 4 Porphobilinogen + H2O <=> Hydroxymethylbilane + 4 Ammonia (R00084, EC 2.5.1.61). Catalysed by hydroxymethylbilane synthase: HMBS (103809843).
  Hydroxymethylbilane <=> Uroporphyrinogen III. Hydroxymethylbilane <=> Uroporphyrinogen III + H2O (R03165, EC 4.2.1.75). Catalysed by uroporphyrinogen-III synthase: UROS (103804937).
  Isocitrate <=> 2-Oxoglutarate. Isocitrate + NAD+ <=> 2-Oxoglutarate + CO2 + NADH + H+ (R00709, EC 1.1.1.41). Catalysed by isocitrate dehydrogenase (NAD+): IDH3A (103807520), IDH3B (103809578).
  3-Phospho-D-glycerate <=> 3-Phosphonooxypyruvate. 3-Phospho-D-glycerate + NAD+ <=> 3-Phosphonooxypyruvate + NADH + H+ (R01513, EC 1.1.1.95). Catalysed by D-3-phosphoglycerate dehydrogenase / 2-oxoglutarate reductase: PHGDH (103805295).
  D-Ribose 5-phosphate <=> 5-Phospho-alpha-D-ribose 1-diphosphate. ATP + D-Ribose 5-phosphate <=> AMP + 5-Phospho-alpha-D-ribose 1-diphosphate (R01049, EC 2.7.6.1). Catalysed by ribose-phosphate pyrophosphokinase: 103800332, 103800548.
  L-Pipecolate <=> (S)-2,3,4,5-Tetrahydropyridine-2-carboxylate. L-Pipecolate + Oxygen <=> (S)-2,3,4,5-Tetrahydropyridine-2-carboxylate + Hydrogen peroxide (R02204, EC 1.5.3.7). Catalysed by sarcosine oxidase / L-pipecolate oxidase: PIPOX (103800142).
  L-2-Aminoadipate 6-semialdehyde <=> L-2-Aminoadipate. L-2-Aminoadipate 6-semialdehyde + NAD+ + H2O <=> L-2-Aminoadipate + NADH + H+ (R03102, EC 1.2.1.31). Catalysed by aldehyde dehydrogenase family 7 member A1: ALDH7A1.
  L-2-Aminoadipate 6-semialdehyde <=> L-2-Aminoadipate. L-2-Aminoadipate 6-semialdehyde + NADP+ + H2O <=> L-2-Aminoadipate + NADPH + H+ (R03103, EC 1.2.1.31). Catalysed by aldehyde dehydrogenase family 7 member A1: ALDH7A1.
  L-Serine <=> 5,10-Methylenetetrahydromethanopterin. L-Serine + 5,6,7,8-Tetrahydromethanopterin <=> 5,10-Methylenetetrahydromethanopterin + Glycine + H2O (R09099, EC 2.1.2.1). Catalysed by glycine hydroxymethyltransferase: 103802928, SHMT1.
  2-Phospho-D-glycerate <=> 3-Phospho-D-glycerate (R01518, EC 5.4.2.11). Catalysed by 2,3-bisphosphoglycerate-dependent phosphoglycerate mutase: PGAM1 (103811605); bisphosphoglycerate/phosphoglycerate mutase: BPGM (103809151).
  alpha-D-Glucose 6-phosphate <=> beta-D-Fructose 6-phosphate (R02740, EC 5.3.1.9). Catalysed by glucose-6-phosphate isomerase: GPI.
  Homogentisate <=> 4-Maleylacetoacetate. Homogentisate + Oxygen <=> 4-Maleylacetoacetate (R02519, EC 1.13.11.5). Catalysed by homogentisate 1,2-dioxygenase: HGD (103802019).
  4-Maleylacetoacetate <=> 4-Fumarylacetoacetate (R03181, EC 5.2.1.2). Catalysed by maleylacetoacetate isomerase: GSTZ1 (103809407).
  3-Fumarylpyruvate <=> Fumarate + Pyruvate. 3-Fumarylpyruvate + H2O <=> Fumarate + Pyruvate (R01085, EC 3.7.1.5). Catalysed by acylpyruvate hydrolase: FAHD1 (103808755).
  Gentisate aldehyde <=> 2,5-Dihydroxybenzoate. 2,5-Dihydroxybenzoate + Hydrogen peroxide <=> Gentisate aldehyde + Oxygen + H2O (R02657, EC 1.2.3.1). Catalysed by aldehyde oxidase: AOX1 (103809102).
  S-(Hydroxymethyl)glutathione <=> S-Formylglutathione. S-(Hydroxymethyl)glutathione + NAD+ <=> S-Formylglutathione + NADH + H+ (R06983, EC 1.1.1.284). Catalysed by S-(hydroxymethyl)glutathione dehydrogenase / alcohol dehydrogenase: ADH5 (103799233).
  S-Formylglutathione <=> Formate. S-Formylglutathione + H2O <=> Formate + Glutathione (R00527, EC 3.1.2.12). Catalysed by S-formylglutathione hydrolase: ESD (103808637).
  5-Methyltetrahydrofolate <=> 5,10-Methylenetetrahydrofolate. 5-Methyltetrahydrofolate + NADP+ <=> 5,10-Methylenetetrahydrofolate + NADPH + H+ (R01224, EC 1.5.1.53). Catalysed by methylenetetrahydrofolate reductase (NADPH): MTHFR (103807228).
  D-Gluconic acid <=> 6-Phospho-D-gluconate. ATP + D-Gluconic acid <=> ADP + 6-Phospho-D-gluconate (R01737, EC 2.7.1.12). Catalysed by gluconokinase: IDNK (103805781).
  Xanthine <=> Urate. Xanthine + NAD+ + H2O <=> Urate + NADH + H+ (R02103, EC 1.17.1.4). Catalysed by xanthine dehydrogenase/oxidase: XDH (103807594).
  Urate <=> 5-Hydroxyisourate. Urate + Oxygen + H2O <=> 5-Hydroxyisourate + Hydrogen peroxide (R02106, EC 1.7.3.3). Catalysed by urate oxidase: 103804863.
  5-Hydroxyisourate <=> 5-Hydroxy-2-oxo-4-ureido-2,5-dihydro-1H-imidazole-5-carboxylate. 5-Hydroxyisourate + H2O <=> 5-Hydroxy-2-oxo-4-ureido-2,5-dihydro-1H-imidazole-5-carboxylate (R06601, EC 3.5.2.17). Catalysed by 5-hydroxyisourate hydrolase: 103803996.
  Ammonia <=> L-Glutamine. ATP + L-Glutamate + Ammonia <=> ADP + Orthophosphate + L-Glutamine (R00253, EC 6.3.1.2). Catalysed by glutamine synthetase: GLUL (103800879), 103801726.
  1,3,7-Trimethyluric acid <=> 3,6,8-Trimethylallantoin. 1,3,7-Trimethyluric acid + Oxygen + 2 H2O <=> 3,6,8-Trimethylallantoin + CO2 + Hydrogen peroxide (R07981, EC 1.7.3.3). Catalysed by urate oxidase: 103804863.
  3'-Phosphoadenylyl sulfate <=> Adenylyl sulfate. 3'-Phosphoadenylyl sulfate + H2O <=> Adenylyl sulfate + Orthophosphate (R00508, EC 3.1.3.7). Catalysed by 3'(2'), 5'-bisphosphate nucleotidase: BPNT1 (103804443); Golgi-resident PAP phosphatase: BPNT2 (103797773).
  Hydrogen sulfide <=> S-Sulfanylglutathione. Hydrogen sulfide + Glutathione + Quinone <=> S-Sulfanylglutathione + Hydroquinone (R11929, EC 1.8.5.8). Catalysed by eukaryotic sulfide quinone oxidoreductase: SQOR (103797648).
  Methanethiol <=> Hydrogen sulfide. Methanethiol + Oxygen + H2O <=> Hydrogen sulfide + Formaldehyde + Hydrogen peroxide (R01851, EC 1.8.3.4). Catalysed by methanethiol oxidase: 103802540, SELENBP1 (103811782).
  Thiosulfate <=> Sulfite. Thiosulfate + Cyanide ion <=> Sulfite + Thiocyanate (R01931, EC 2.8.1.1). Catalysed by thiosulfate/3-mercaptopyruvate sulfurtransferase: 103800656, MPST (103811054).
  Carbamoyl phosphate <=> Ammonia + CO2. 2 ATP + Ammonia + CO2 + H2O <=> 2 ADP + Orthophosphate + Carbamoyl phosphate (R00149, EC 6.3.4.16). Catalysed by carbamoyl-phosphate synthase (ammonia): CPS1 (103807118).
  D-Glucose 1-phosphate <=> UDP-glucose. UTP + D-Glucose 1-phosphate <=> Diphosphate + UDP-glucose (R00289, EC 2.7.7.9). Catalysed by UTP--glucose-1-phosphate uridylyltransferase: UGP2 (103797374).
  UDP-glucose <=> UDP-glucuronate. UDP-glucose + H2O + 2 NAD+ <=> UDP-glucuronate + 2 NADH + 2 H+ (R00286, EC 1.1.1.22). Catalysed by UDPglucose 6-dehydrogenase: UGDH (103810802).
  O-Phospho-L-serine <=> L-Serine. O-Phospho-L-serine + H2O <=> L-Serine + Orthophosphate (R00582, EC 3.1.3.3). Catalysed by phosphoserine phosphatase: PSPH (103805909).
  Ethanol <=> Acetaldehyde. Ethanol + NADP+ <=> Acetaldehyde + NADPH + H+ (R00746, EC 1.1.1.2). Catalysed by alcohol dehydrogenase (NADP+): AKR1A1 (103804596).
  Ethanol <=> Acetaldehyde. Ethanol + NAD+ <=> Acetaldehyde + NADH + H+ (R00754, EC 1.1.1.1). Catalysed by S-(hydroxymethyl)glutathione dehydrogenase / alcohol dehydrogenase: ADH5.
  D-Fructose 1-phosphate <=> Glycerone phosphate. D-Fructose 1-phosphate <=> Glycerone phosphate + D-Glyceraldehyde (R02568, EC 4.1.2.13). Catalysed by fructose-bisphosphate aldolase, class I: ALDOB, ALDOC.
  alpha-D-Glucose <=> beta-D-Glucose (R01602, EC 5.1.3.3). Catalysed by aldose 1-epimerase: GALM (103806188).
  D-Glucono-1,5-lactone <=> D-Gluconic acid. D-Glucono-1,5-lactone + H2O <=> D-Gluconic acid (R01519, EC 3.1.1.17). Catalysed by gluconolactonase: 103806475, 103809131.
  beta-D-Glucose <=> beta-D-Glucose 6-phosphate. ATP + beta-D-Glucose <=> ADP + beta-D-Glucose 6-phosphate (R01600, EC 2.7.1.1, 2.7.1.2). Catalysed by hexokinase: 103802944, HKDC1 (103806257); glucokinase: GCK (103801984).
  beta-D-Glucose <=> beta-D-Glucose 6-phosphate. beta-D-Glucose + ADP <=> beta-D-Glucose 6-phosphate + AMP (R09086, EC 2.7.1.147). Catalysed by ADP-dependent glucokinase: ADPGK (103807503).
  alpha-D-Glucose <=> alpha-D-Glucose 6-phosphate. ATP + alpha-D-Glucose <=> ADP + alpha-D-Glucose 6-phosphate (R01786, EC 2.7.1.1, 2.7.1.2). Catalysed by hexokinase: 103802944, HKDC1; glucokinase: GCK.
  alpha-D-Glucose <=> alpha-D-Glucose 6-phosphate. alpha-D-Glucose + ADP <=> alpha-D-Glucose 6-phosphate + AMP (R09085, EC 2.7.1.147). Catalysed by ADP-dependent glucokinase: ADPGK.
  D-Glucose 1-phosphate <=> alpha-D-Glucose 6-phosphate (R00959, EC 5.4.2.2). Catalysed by phosphoglucomutase: PGM1 (103811719); phosphoglucomutase / phosphopentomutase: PGM2 (103809209).
  Butanoyl-CoA <=> Crotonoyl-CoA. Butanoyl-CoA + FAD <=> FADH2 + Crotonoyl-CoA (R01175, EC 1.3.8.1). Catalysed by butyryl-CoA dehydrogenase: ACADS (103807704).
  Pyridoxal <=> 4-Pyridoxate. Pyridoxal + Oxygen + H2O <=> 4-Pyridoxate + Hydrogen peroxide (R01709, EC 1.2.3.1). Catalysed by aldehyde oxidase: AOX1.
  (S)-Lactate <=> Pyruvate. (S)-Lactate + NAD+ <=> Pyruvate + NADH + H+ (R00703, EC 1.1.1.27). Catalysed by L-lactate dehydrogenase: LDHB (103804828), 103811033.
  epsilon-Caprolactone <=> 6-Hydroxyhexanoic acid. epsilon-Caprolactone + H2O <=> 6-Hydroxyhexanoic acid (R03751, EC 3.1.1.17). Catalysed by gluconolactonase: 103806475, 103809131.
  6-Hydroxyhexanoic acid <=> Adipate semialdehyde. 6-Hydroxyhexanoic acid + NADP+ <=> Adipate semialdehyde + NADPH + H+ (R05231, EC 1.1.1.2). Catalysed by alcohol dehydrogenase (NADP+): AKR1A1.
  3-Hydroxy-3-(4-methylpent-3-en-1-yl)glutaryl-CoA <=> 7-Methyl-3-oxo-6-octenoyl-CoA. 3-Hydroxy-3-(4-methylpent-3-en-1-yl)glutaryl-CoA <=> 7-Methyl-3-oxo-6-octenoyl-CoA + Acetate (R08090, EC 4.1.3.4). Catalysed by hydroxymethylglutaryl-CoA lyase: HMGCL (103809218).
  3-Hydroxy-5-methylhex-4-enoyl-CoA <=> 5-Methyl-3-oxo-4-hexenoyl-CoA. 3-Hydroxy-5-methylhex-4-enoyl-CoA + NAD+ <=> 5-Methyl-3-oxo-4-hexenoyl-CoA + NADH + H+ (R08094, EC 1.1.1.35). Catalysed by 3-hydroxyacyl-CoA dehydrogenase: HADH.
  O-Phospho-L-serine <=> 3-Phosphonooxypyruvate. O-Phospho-L-serine + 2-Oxoglutarate <=> 3-Phosphonooxypyruvate + L-Glutamate (R04173, EC 2.6.1.52). Catalysed by phosphoserine aminotransferase: PSAT1 (103809048).
  Protoanemonin <=> cis-Acetylacrylate. Protoanemonin + H2O <=> cis-Acetylacrylate (R05510, EC 3.1.1.45). Catalysed by carboxymethylenebutenolidase: 103799064, CMBL (103804757).
  cis-4-Carboxymethylenebut-2-en-4-olide <=> 2-Maleylacetate. cis-4-Carboxymethylenebut-2-en-4-olide + H2O <=> 2-Maleylacetate (R03893, EC 3.1.1.45). Catalysed by carboxymethylenebutenolidase: 103799064, CMBL.
  Chloroacetaldehyde <=> Chloroacetic acid. Chloroacetaldehyde + NAD+ + H2O <=> Chloroacetic acid + NADH + H+ (R05286, EC 1.2.1.3). Catalysed by aldehyde dehydrogenase (NAD+): ALDH2, 103811617.
  trans-3-Chloro-2-propene-1-ol <=> trans-3-Chloroallyl aldehyde. trans-3-Chloro-2-propene-1-ol + NAD+ <=> trans-3-Chloroallyl aldehyde + NADH + H+ (R05233, EC 1.1.1.1). Catalysed by S-(hydroxymethyl)glutathione dehydrogenase / alcohol dehydrogenase: ADH5.
  trans-3-Chloroallyl aldehyde <=> trans-3-Chloroacrylic acid. trans-3-Chloroallyl aldehyde + H2O <=> trans-3-Chloroacrylic acid + 2 H+ (R05237, EC 1.2.1.3). Catalysed by aldehyde dehydrogenase (NAD+): ALDH2, 103811617.
  cis-3-Chloro-2-propene-1-ol <=> cis-3-Chloroallyl aldehyde. cis-3-Chloro-2-propene-1-ol + NAD+ <=> cis-3-Chloroallyl aldehyde + NADH + H+ (R05234, EC 1.1.1.1). Catalysed by S-(hydroxymethyl)glutathione dehydrogenase / alcohol dehydrogenase: ADH5.
  cis-3-Chloroallyl aldehyde <=> cis-3-Chloroacrylic acid. cis-3-Chloroallyl aldehyde + H2O <=> cis-3-Chloroacrylic acid + 2 H+ (R05238, EC 1.2.1.3). Catalysed by aldehyde dehydrogenase (NAD+): ALDH2, 103811617.
  cis-2-Chloro-4-carboxymethylenebut-2-en-1,4-olide <=> 2-Chloromaleylacetate. cis-2-Chloro-4-carboxymethylenebut-2-en-1,4-olide + H2O <=> 2-Chloromaleylacetate (R05511, EC 3.1.1.45). Catalysed by carboxymethylenebutenolidase: 103799064, CMBL.
  trans-4-Carboxymethylenebut-2-en-4-olide <=> 2-Maleylacetate. trans-4-Carboxymethylenebut-2-en-4-olide + H2O <=> 2-Maleylacetate (R06838, EC 3.1.1.45). Catalysed by carboxymethylenebutenolidase: 103799064, CMBL.
  2,5-Dichloro-carboxymethylenebut-2-en-4-olide <=> 2,5-Dichloro-4-oxohex-2-enedioate. 2,5-Dichloro-carboxymethylenebut-2-en-4-olide + H2O <=> 2,5-Dichloro-4-oxohex-2-enedioate (R06835, EC 3.1.1.45). Catalysed by carboxymethylenebutenolidase: 103799064, CMBL.
  1-Hydroxymethylnaphthalene <=> 1-Naphthaldehyde. 1-Hydroxymethylnaphthalene + NAD+ <=> 1-Naphthaldehyde + NADH + H+ (R06917, EC 1.1.1.1). Catalysed by S-(hydroxymethyl)glutathione dehydrogenase / alcohol dehydrogenase: ADH5.
  (2-Naphthyl)methanol <=> 2-Naphthaldehyde. (2-Naphthyl)methanol + NAD+ <=> 2-Naphthaldehyde + NADH + H+ (R06927, EC 1.1.1.1). Catalysed by S-(hydroxymethyl)glutathione dehydrogenase / alcohol dehydrogenase: ADH5.
  2,4-Diamino-6-nitrotoluene <=> 4-Acetamido-2-amino-6-nitrotoluene. 2,4-Diamino-6-nitrotoluene + Acetyl-CoA <=> 4-Acetamido-2-amino-6-nitrotoluene + CoA (R08036, EC 2.3.1.5). Catalysed by arylamine N-acetyltransferase: 103804389, 103804390, 103804391.
  5-Fluoromuconolactone <=> 2-Maleylacetate. 5-Fluoromuconolactone + H2O <=> 2-Maleylacetate + Hydrofluoric acid (R08120, EC 3.1.1.45). Catalysed by carboxymethylenebutenolidase: 103799064, CMBL.
  4-Fluoromuconolactone <=> 2-Maleylacetate. 4-Fluoromuconolactone + H2O <=> 2-Maleylacetate + Hydrofluoric acid (R08121, EC 3.1.1.45). Catalysed by carboxymethylenebutenolidase: 103799064, CMBL.
  2,3,5-Trichlorodienelactone <=> 2,3,5-Trichloromaleylacetate. 2,3,5-Trichlorodienelactone + H2O <=> 2,3,5-Trichloromaleylacetate (R09136, EC 3.1.1.45). Catalysed by carboxymethylenebutenolidase: 103799064, CMBL.
  3-Chloro-2-methyldienelactone <=> 3-Chloro-2-methylmaleylacetate. 3-Chloro-2-methyldienelactone + H2O <=> 3-Chloro-2-methylmaleylacetate (R09220, EC 3.1.1.45). Catalysed by carboxymethylenebutenolidase: 103799064, CMBL.
  2-Chloro-5-methyl-cis-dienelactone <=> 2-Chloro-5-methylmaleylacetate. 2-Chloro-5-methyl-cis-dienelactone + H2O <=> 2-Chloro-5-methylmaleylacetate (R09222, EC 3.1.1.45). Catalysed by carboxymethylenebutenolidase: 103799064, CMBL.

## Other genes on the map
  AMACR (103810801): alpha-methylacyl-CoA racemase [K01796; EC 5.1.99.4]

The pathway described above: Microbial metabolism in diverse environments - Acanthisitta chloris (rifleman)
KEGG pathway achl01120
Class: Pathway map

## Modules complete in this genome
  Pentose phosphate pathway (Pentose phosphate cycle) (M00004)
  Pentose phosphate pathway, oxidative phase, glucose-6P => ribulose-5P (M00006)
  Pentose phosphate pathway, non-oxidative phase, fructose-6P => ribose-5P (M00007)
